Microbial metabolism in diverse environments - Brachybacterium huguangmaarense
KEGG pathway bhq01120
Organism: Brachybacterium huguangmaarense (Prokaryotes > Bacteria > Actinomycetota > Brachybacterium)
Derived from the reference map by orthology, which does not show that the pathway is active here.
Class: Pathway map

[Pentose phosphate pathway, non-oxidative phase, fructose-6P => ribose-5P (module M00007, complete in this genome)]
1) D-Fructose 6-phosphate + D-Glyceraldehyde 3-phosphate <=> D-Erythrose 4-phosphate + D-Xylulose 5-phosphate (R01067, EC 2.2.1.1). Catalysed by transketolase: tkt (BRM3_12395).
2) D-Erythrose 4-phosphate + D-Fructose 6-phosphate <=> Sedoheptulose 7-phosphate + D-Glyceraldehyde 3-phosphate. Sedoheptulose 7-phosphate + D-Glyceraldehyde 3-phosphate <=> D-Erythrose 4-phosphate + D-Fructose 6-phosphate (R08575, EC 2.2.1.2). Catalysed by transaldolase: tal (BRM3_12400).
3) Sedoheptulose 7-phosphate + D-Glyceraldehyde 3-phosphate <=> D-Ribose 5-phosphate + D-Xylulose 5-phosphate (R01641, EC 2.2.1.1). Catalysed by transketolase: tkt.
4) D-Xylulose 5-phosphate <=> D-Ribulose 5-phosphate. D-Ribulose 5-phosphate <=> D-Xylulose 5-phosphate (R01529, EC 5.1.3.1). Catalysed by ribulose-phosphate 3-epimerase: rpe (BRM3_11930).
5) D-Ribulose 5-phosphate <=> D-Ribose 5-phosphate. D-Ribose 5-phosphate <=> D-Ribulose 5-phosphate (R01056, EC 5.3.1.6). Catalysed by ribose 5-phosphate isomerase B: BRM3_14380.

[Phosphate acetyltransferase-acetate kinase pathway, acetyl-CoA => acetate (module M00579, complete in this genome)]
1) Acetyl-CoA <=> Acetyl phosphate. Acetyl-CoA + Orthophosphate <=> CoA + Acetyl phosphate (R00230, EC 2.3.1.8). Catalysed by phosphate acetyltransferase: pta (BRM3_01335).
2) Acetyl phosphate <=> Acetate. ATP + Acetate <=> ADP + Acetyl phosphate (R00315, EC 2.7.2.1). Catalysed by acetate kinase: BRM3_01340.

[Pentose phosphate pathway (Pentose phosphate cycle) (module M00004, partly present)]
1) beta-D-Glucose 6-phosphate <=> D-Glucono-1,5-lactone 6-phosphate. beta-D-Glucose 6-phosphate + NADP+ <=> D-Glucono-1,5-lactone 6-phosphate + NADPH + H+ (R02736, EC 1.1.1.363, 1.1.1.49). Catalysed by glucose-6-phosphate 1-dehydrogenase: zwf (BRM3_12405). Alternatively: beta-D-Glucose 6-phosphate + NAD+ <=> D-Glucono-1,5-lactone 6-phosphate + NADH + H+ (R10907, EC 1.1.1.363). Catalysed by glucose-6-phosphate 1-dehydrogenase: zwf.
2) D-Glucono-1,5-lactone 6-phosphate <=> 6-Phospho-D-gluconate. Reaction R02035. No gene is listed for this step.
3) 6-Phospho-D-gluconate <=> D-Ribulose 5-phosphate. 6-Phospho-D-gluconate + NADP+ <=> D-Ribulose 5-phosphate + CO2 + NADPH + H+ (R01528, EC 1.1.1.44). Catalysed by 6-phosphogluconate dehydrogenase: gndA (BRM3_01695). Alternatively: 6-Phospho-D-gluconate + NAD+ <=> D-Ribulose 5-phosphate + CO2 + NADH + H+ (R10221, EC 1.1.1.343). Catalysed by 6-phosphogluconate dehydrogenase: gndA.
4) D-Ribulose 5-phosphate <=> D-Xylulose 5-phosphate. Reaction R01529 (rpe), as in step 4 of module M00007.
5) From the product of step 3: D-Ribulose 5-phosphate <=> D-Ribose 5-phosphate. Reaction R01056 (BRM3_14380), as in step 5 of module M00007.
6) D-Ribose 5-phosphate + D-Xylulose 5-phosphate <=> Sedoheptulose 7-phosphate + D-Glyceraldehyde 3-phosphate. Reaction R01641 (tkt), as in step 3 of module M00007.
7) Sedoheptulose 7-phosphate + D-Glyceraldehyde 3-phosphate <=> D-Erythrose 4-phosphate + D-Fructose 6-phosphate. Reaction R08575 (tal), as in step 2 of module M00007.
8) D-Erythrose 4-phosphate + D-Xylulose 5-phosphate <=> D-Fructose 6-phosphate + D-Glyceraldehyde 3-phosphate. Reaction R01067 (tkt), as in step 1 of module M00007.
9) D-Fructose 6-phosphate <=> alpha-D-Glucose 6-phosphate. alpha-D-Glucose 6-phosphate <=> D-Fructose 6-phosphate (R13199, EC 5.3.1.9). Catalysed by glucose-6-phosphate isomerase: pgi (BRM3_14750).
10) alpha-D-Glucose 6-phosphate <=> beta-D-Glucose 6-phosphate (R02739, EC 5.3.1.9). Catalysed by glucose-6-phosphate isomerase: pgi.

[Reductive pentose phosphate cycle (Calvin cycle) (module M00165, partly present)]
1) CO2 + D-Ribulose 1,5-bisphosphate <=> 3-Phospho-D-glycerate. Reaction R00024. No gene is listed for this step.
2) 3-Phospho-D-glycerate <=> 3-Phospho-D-glyceroyl phosphate. ATP + 3-Phospho-D-glycerate <=> ADP + 3-Phospho-D-glyceroyl phosphate (R01512, EC 2.7.2.3). Catalysed by phosphoglycerate kinase: BRM3_12425.
3) 3-Phospho-D-glyceroyl phosphate <=> D-Glyceraldehyde 3-phosphate. D-Glyceraldehyde 3-phosphate + Orthophosphate + NAD+ <=> 3-Phospho-D-glyceroyl phosphate + NADH + H+ (R01061, EC 1.2.1.12). Catalysed by glyceraldehyde 3-phosphate dehydrogenase (phosphorylating): gap (BRM3_12430).
4) D-Glyceraldehyde 3-phosphate <=> Glycerone phosphate (R01015, EC 5.3.1.1). Catalysed by triosephosphate isomerase (TIM): tpiA (BRM3_12420).
5) D-Glyceraldehyde 3-phosphate + Glycerone phosphate <=> D-Fructose 1,6-bisphosphate. D-Fructose 1,6-bisphosphate <=> Glycerone phosphate + D-Glyceraldehyde 3-phosphate (R01068, EC 4.1.2.13). Catalysed by fructose-bisphosphate aldolase, class II: BRM3_03890, fbaA (BRM3_06150).
6) D-Fructose 1,6-bisphosphate <=> D-Fructose 6-phosphate. D-Fructose 1,6-bisphosphate + H2O <=> D-Fructose 6-phosphate + Orthophosphate (R00762, EC 3.1.3.11). Catalysed by fructose-1,6-bisphosphatase II: glpX (BRM3_03775).
7) D-Fructose 6-phosphate + D-Glyceraldehyde 3-phosphate <=> D-Erythrose 4-phosphate + D-Xylulose 5-phosphate. Reaction R01067 (tkt), as in step 1 of module M00007.
8) D-Erythrose 4-phosphate + Glycerone phosphate <=> Sedoheptulose 1,7-bisphosphate. Sedoheptulose 1,7-bisphosphate <=> Glycerone phosphate + D-Erythrose 4-phosphate (R01829, EC 4.1.2.13). Catalysed by fructose-bisphosphate aldolase, class II: BRM3_03890, fbaA.
9) From the product of step 7: D-Erythrose 4-phosphate + D-Fructose 6-phosphate <=> Sedoheptulose 7-phosphate + D-Glyceraldehyde 3-phosphate. Reaction R08575 (tal), as in step 2 of module M00007.
10) From the product of step 8: Sedoheptulose 1,7-bisphosphate <=> Sedoheptulose 7-phosphate. Reaction R01845. No gene is listed for this step.
11) Sedoheptulose 7-phosphate + D-Glyceraldehyde 3-phosphate <=> D-Ribose 5-phosphate + D-Xylulose 5-phosphate. Reaction R01641 (tkt), as in step 3 of module M00007.
12) D-Ribose 5-phosphate <=> D-Ribulose 5-phosphate. Reaction R01056 (BRM3_14380), as in step 5 of module M00007.
13) From the product of step 11: D-Xylulose 5-phosphate <=> D-Ribulose 5-phosphate. Reaction R01529 (rpe), as in step 4 of module M00007.
14) D-Ribulose 5-phosphate <=> D-Ribulose 1,5-bisphosphate. Reaction R01523. No gene is listed for this step.

[Reductive citrate cycle (Arnon-Buchanan cycle) (module M00173, partly present)]
1) Acetyl-CoA <=> Pyruvate. Reaction R01196 or R10866. No gene is listed for this step.
2) Pyruvate <=> Phosphoenolpyruvate. ATP + Pyruvate + H2O <=> AMP + Phosphoenolpyruvate + Orthophosphate (R00199, EC 2.7.9.2). Catalysed by pyruvate, water dikinase: ppsA (BRM3_04550). Alternatively: ATP + Pyruvate + Orthophosphate <=> AMP + Phosphoenolpyruvate + Diphosphate (R00206, EC 2.7.9.1). Catalysed by pyruvate, orthophosphate dikinase: ppdK (BRM3_06255).
3) Phosphoenolpyruvate <=> Oxaloacetate. Orthophosphate + Oxaloacetate <=> H2O + Phosphoenolpyruvate + CO2 (R00345, EC 4.1.1.31). Catalysed by phosphoenolpyruvate carboxylase: ppc (BRM3_05555).
4) Oxaloacetate <=> (S)-Malate. Reaction R00342. No gene is listed for this step.
5) (S)-Malate <=> Fumarate. (S)-Malate <=> Fumarate + H2O (R01082, EC 4.2.1.2). Catalysed by fumarate hydratase, class II: BRM3_00330.
6) Fumarate <=> Succinate. Quinone + Succinate <=> Hydroquinone + Fumarate (R02164, EC 1.3.5.1). Catalysed by succinate dehydrogenase flavoprotein subunit: sdhA (BRM3_08320); succinate dehydrogenase iron-sulfur subunit: BRM3_08315; succinate dehydrogenase cytochrome b subunit: sdhC (BRM3_08330); succinate dehydrogenase membrane anchor subunit: BRM3_08325.
7) Succinate <=> Succinyl-CoA. ATP + Succinate + CoA <=> ADP + Orthophosphate + Succinyl-CoA (R00405, EC 6.2.1.5). Catalysed by succinyl-CoA synthetase alpha subunit: sucD (BRM3_01115); succinyl-CoA synthetase beta subunit: sucC (BRM3_01120).
8) Succinyl-CoA <=> 2-Oxoglutarate. Reaction R01197. No gene is listed for this step.
9) 2-Oxoglutarate <=> Isocitrate. Isocitrate + NADP+ <=> 2-Oxoglutarate + CO2 + NADPH + H+ (R00267, EC 1.1.1.42). Catalysed by isocitrate dehydrogenase: BRM3_14785.
10) Isocitrate <=> cis-Aconitate. Isocitrate <=> cis-Aconitate + H2O (R01900, EC 4.2.1.3). Catalysed by aconitate hydratase: BRM3_12785.
11) cis-Aconitate <=> Citrate. Citrate <=> cis-Aconitate + H2O (R01325, EC 4.2.1.3). Catalysed by aconitate hydratase: BRM3_12785.
12) Citrate <=> (3S)-Citryl-CoA. Reaction R01322. No gene is listed for this step.
13) (3S)-Citryl-CoA <=> Oxaloacetate + Acetyl-CoA. Reaction R00354. No gene is listed for this step.

[Dissimilatory nitrate reduction, nitrate => ammonia (module M00530, partly present)]
1) Nitrate <=> Nitrite. Nitrite + Acceptor + H2O <=> Nitrate + Reduced acceptor (R00798, EC 1.7.99.-). Catalysed by nitrate reductase / nitrite oxidoreductase, alpha subunit: BRM3_10410; nitrate reductase / nitrite oxidoreductase, beta subunit: narH (BRM3_10415); nitrate reductase gamma subunit: narI (BRM3_10425). Alternatively: Nitrate + Hydroquinone <=> Nitrite + Quinone + H2O (R09497, EC 1.7.5.1). Catalysed by nitrate reductase / nitrite oxidoreductase, alpha subunit: BRM3_10410; nitrate reductase / nitrite oxidoreductase, beta subunit: narH; nitrate reductase gamma subunit: narI.
2) Nitrite <=> Ammonia. Ammonia + 3 NAD+ + 2 H2O <=> Nitrite + 3 NADH + 3 H+ (R00787, EC 1.7.1.15). Catalysed by nitrite reductase (NADH) large subunit: nirB (BRM3_10345).

[Further reactions]
  Acetyl-CoA <=> Malonyl-CoA. ATP + Acetyl-CoA + HCO3- <=> ADP + Orthophosphate + Malonyl-CoA (R00742, EC 6.4.1.2). Catalysed by acetyl-CoA/propionyl-CoA/long-chain acyl-CoA carboxylase, biotin carboxylase, biotin carboxyl carrier protein: BRM3_08405.
  Propenoyl-CoA <=> Propanoyl-CoA. Propanoyl-CoA + NADP+ <=> Propenoyl-CoA + NADPH + H+ (R00919, EC 1.3.1.-). Catalysed by acrylyl-CoA reductase (NADPH): BRM3_09395.
  Propanoyl-CoA <=> (S)-Methylmalonyl-CoA. ATP + Propanoyl-CoA + HCO3- <=> ADP + Orthophosphate + (S)-Methylmalonyl-CoA (R01859, EC 6.4.1.3). Catalysed by acetyl-CoA/propionyl-CoA/long-chain acyl-CoA carboxylase, biotin carboxylase, biotin carboxyl carrier protein: BRM3_08405; propionyl-CoA/long-chain acyl-CoA carboxylase carboxyl transferase subunit: BRM3_08425.
  Acetoacetyl-CoA <=> Acetyl-CoA. 2 Acetyl-CoA <=> CoA + Acetoacetyl-CoA (R00238, EC 2.3.1.9). Catalysed by acetyl-CoA C-acetyltransferase: BRM3_00540, BRM3_04760.
  Acetaldehyde <=> Acetyl-CoA. Acetaldehyde + CoA + NAD+ <=> Acetyl-CoA + NADH + H+ (R00228, EC 1.2.1.10). Catalysed by acetaldehyde dehydrogenase / alcohol dehydrogenase: adhE (BRM3_00805).
  Oxaloacetate + Acetyl-CoA <=> Citrate. Citrate + CoA <=> Acetyl-CoA + H2O + Oxaloacetate (R00351, EC 2.3.3.1). Catalysed by citrate synthase: BRM3_04700, BRM3_14690.
  Isocitrate <=> Oxalosuccinate. Isocitrate + NADP+ <=> Oxalosuccinate + NADPH + H+ (R01899, EC 1.1.1.42). Catalysed by isocitrate dehydrogenase: BRM3_14785.
  Oxalosuccinate <=> 2-Oxoglutarate. Oxalosuccinate <=> 2-Oxoglutarate + CO2 (R00268, EC 1.1.1.42). Catalysed by isocitrate dehydrogenase: BRM3_14785.
  2-Oxoglutarate <=> L-Glutamate. L-Glutamate + NADP+ + H2O <=> 2-Oxoglutarate + Ammonia + NADPH + H+ (R00248, EC 1.4.1.13, 1.4.1.4). Catalysed by glutamate dehydrogenase (NADP+): gdhA (BRM3_04485); glutamate synthase (NADPH) large chain: gltB (BRM3_12585); glutamate synthase (NADPH) small chain: BRM3_12580.
  5-Oxopentanoate <=> Glutarate. 5-Oxopentanoate + NAD+ + H2O <=> Glutarate + NADH + H+ (R02401, EC 1.2.1.20). Catalysed by succinate-semialdehyde dehydrogenase / glutarate-semialdehyde dehydrogenase: BRM3_02940, BRM3_04050.
  Glutaryl-CoA <=> Crotonoyl-CoA. Glutaryl-CoA + Electron-transferring flavoprotein <=> Crotonoyl-CoA + Reduced electron-transferring flavoprotein + CO2 (R02488, EC 1.3.8.6). Catalysed by glutaryl-CoA dehydrogenase: BRM3_04765.
  Glycine <=> L-Serine. 5,10-Methylenetetrahydrofolate + Glycine + H2O <=> Tetrahydrofolate + L-Serine (R00945, EC 2.1.2.1). Catalysed by glycine hydroxymethyltransferase: BRM3_08300.
  D-Glycerate <=> 2-Phospho-D-glycerate. D-Glycerate + ATP <=> 2-Phospho-D-glycerate + ADP (R08572, EC 2.7.1.165). Catalysed by glycerate 2-kinase: BRM3_03945.
  2-Phospho-D-glycerate <=> Phosphoenolpyruvate. 2-Phospho-D-glycerate <=> Phosphoenolpyruvate + H2O (R00658, EC 4.2.1.11). Catalysed by enolase 1/2/3: eno (BRM3_13365).
  trans-Cinnamate <=> cis-3-(3-Carboxyethenyl)-3,5-cyclohexadiene-1,2-diol. trans-Cinnamate + Oxygen + NADH + H+ <=> cis-3-(3-Carboxyethenyl)-3,5-cyclohexadiene-1,2-diol + NAD+ (R06783, EC 1.14.12.19). Catalysed by 3-phenylpropionate/trans-cinnamate dioxygenase ferredoxin component: BRM3_12725.
  Acetate <=> Acetyl-CoA. ATP + Acetate + CoA <=> AMP + Diphosphate + Acetyl-CoA (R00235, EC 6.2.1.1). Catalysed by acetyl-CoA synthetase: acs (BRM3_13970).
  Formate + Tetrahydrofolate <=> 10-Formyltetrahydrofolate. Tetrahydrofolate + Formate + ATP <=> ADP + Orthophosphate + 10-Formyltetrahydrofolate (R00943, EC 6.3.4.3). Catalysed by formate--tetrahydrofolate ligase: BRM3_06520.
  10-Formyltetrahydrofolate <=> 5,10-Methenyltetrahydrofolate. 5,10-Methenyltetrahydrofolate + H2O <=> 10-Formyltetrahydrofolate + H+ (R01655, EC 3.5.4.9). Catalysed by methylenetetrahydrofolate dehydrogenase (NADP+) / methenyltetrahydrofolate cyclohydrolase: BRM3_08305.
  5,10-Methenyltetrahydrofolate <=> 5,10-Methylenetetrahydrofolate. 5,10-Methylenetetrahydrofolate + NADP+ <=> 5,10-Methenyltetrahydrofolate + NADPH (R01220, EC 1.5.1.5). Catalysed by methylenetetrahydrofolate dehydrogenase (NADP+) / methenyltetrahydrofolate cyclohydrolase: BRM3_08305.
  Coenzyme F420-0 <=> Coenzyme F420-1. Coenzyme F420-0 + GTP + L-Glutamate <=> Coenzyme F420-1 + GDP + Orthophosphate (R09399, EC 6.3.2.31). Catalysed by dehydro coenzyme F420 reductase / coenzyme F420-0:L-glutamate ligase / coenzyme F420-1:gamma-L-glutamate ligase: cofE (BRM3_08575).
  Coenzyme F420-1 <=> Coenzyme F420. Coenzyme F420-1 + GTP + L-Glutamate <=> Coenzyme F420 + GDP + Orthophosphate (R09400, EC 6.3.2.34). Catalysed by dehydro coenzyme F420 reductase / coenzyme F420-0:L-glutamate ligase / coenzyme F420-1:gamma-L-glutamate ligase: cofE.
  L-Aspartate <=> 4-Phospho-L-aspartate. ATP + L-Aspartate <=> ADP + 4-Phospho-L-aspartate (R00480, EC 2.7.2.4). Catalysed by aspartate kinase: BRM3_02325.
  4-Phospho-L-aspartate <=> L-Aspartate 4-semialdehyde. L-Aspartate 4-semialdehyde + Orthophosphate + NADP+ <=> 4-Phospho-L-aspartate + NADPH + H+ (R02291, EC 1.2.1.11). Catalysed by aspartate-semialdehyde dehydrogenase: BRM3_02320.
  Ascorbate <=> L-Ascorbate 6-phosphate. Protein N(pi)-phospho-L-histidine + Ascorbate <=> Protein histidine + L-Ascorbate 6-phosphate (R07671, EC 2.7.1.194). Catalysed by ascorbate PTS system EIIA or EIIAB component: BRM3_04815; ascorbate PTS system EIIC component: BRM3_04810.
  3-Oxopropanoate <=> Acetyl-CoA. 3-Oxopropanoate + CoA + NAD+ <=> Acetyl-CoA + CO2 + NADH + H+ (R00705, EC 1.2.1.18, 1.2.1.27). Catalysed by malonate-semialdehyde dehydrogenase (acetylating) / methylmalonate-semialdehyde dehydrogenase: BRM3_03660.
  3-Oxopropanoate <=> Acetyl-CoA. 3-Oxopropanoate + CoA + NADP+ <=> Acetyl-CoA + CO2 + NADPH + H+ (R00706, EC 1.2.1.18). Catalysed by malonate-semialdehyde dehydrogenase (acetylating) / methylmalonate-semialdehyde dehydrogenase: BRM3_03660.
  D-Fructose 6-phosphate <=> D-Fructose 1,6-bisphosphate. ATP + D-Fructose 6-phosphate <=> ADP + D-Fructose 1,6-bisphosphate (R00756, EC 2.7.1.11). Catalysed by ATP-dependent phosphofructokinase / diphosphate-dependent phosphofructokinase: BRM3_14775.
  Thiosulfate <=> Tetrathionate. 2 Thiosulfate + Decylubiquinone <=> Tetrathionate + Decylubiquinol (R07177, EC 1.8.5.2). Catalysed by thiosulfate dehydrogenase (quinone) large subunit: BRM3_13395.
  2-Methylcitrate <=> (Z)-But-2-ene-1,2,3-tricarboxylate. 2-Methylcitrate <=> (Z)-But-2-ene-1,2,3-tricarboxylate + H2O (R04424, EC 4.2.1.79). Catalysed by 2-methylcitrate dehydratase: BRM3_04690.
  (S)-Malate <=> Oxaloacetate. (S)-Malate + Quinone <=> Oxaloacetate + Hydroquinone (R00361, EC 1.1.5.4). Catalysed by malate dehydrogenase (quinone): BRM3_13805.
  Acetaldehyde <=> Acetate. Acetaldehyde + NAD+ + H2O <=> Acetate + NADH + H+ (R00710, EC 1.2.1.3). Catalysed by aldehyde dehydrogenase (NAD+): BRM3_03150.
  Pyruvate <=> Phosphoenolpyruvate. ATP + Pyruvate <=> ADP + Phosphoenolpyruvate (R00200, EC 2.7.1.40). Catalysed by pyruvate kinase: pyk (BRM3_12575).
  Dehydro coenzyme F420-0 <=> Coenzyme F420-0. Coenzyme F420-0 + FMN <=> Dehydro coenzyme F420-0 + Reduced FMN (R12720, EC 1.3.8.17). Catalysed by dehydro coenzyme F420 reductase / coenzyme F420-0:L-glutamate ligase / coenzyme F420-1:gamma-L-glutamate ligase: cofE.
  Pyruvate <=> Acetyl-CoA. Pyruvate + CoA + NAD+ <=> Acetyl-CoA + CO2 + NADH + H+ (R00209, EC 1.2.1.104). Catalysed by pyruvate dehydrogenase E1 component: aceE (BRM3_11370); dihydrolipoyl dehydrogenase: lpdA (BRM3_11745); pyruvate dehydrogenase E2 component (dihydrolipoyllysine-residue acetyltransferase): sucB (BRM3_11740).
  Pyruvate <=> Acetyl-CoA. Acetyl-CoA + Formate <=> CoA + Pyruvate (R00212, EC 2.3.1.54). Catalysed by formate C-acetyltransferase: BRM3_14685.
  Succinate semialdehyde <=> Succinate. Succinate semialdehyde + NAD+ + H2O <=> Succinate + NADH + H+ (R00713, EC 1.2.1.16). Catalysed by succinate-semialdehyde dehydrogenase / glutarate-semialdehyde dehydrogenase: BRM3_02940, BRM3_04050.
  Succinate semialdehyde <=> Succinate. Succinate semialdehyde + NADP+ + H2O <=> Succinate + NADPH + H+ (R00714, EC 1.2.1.16, 1.2.1.79). Catalysed by succinate-semialdehyde dehydrogenase / glutarate-semialdehyde dehydrogenase: BRM3_02940, BRM3_04050.
  L-Glutamate <=> L-Glutamine. 2 L-Glutamate + NADP+ <=> L-Glutamine + 2-Oxoglutarate + NADPH + H+ (R00114, EC 1.4.1.13). Catalysed by glutamate synthase (NADPH) large chain: gltB; glutamate synthase (NADPH) small chain: BRM3_12580.
  2-Oxoglutarate <=> Succinyl-CoA. 2-Oxoglutarate + CoA + NAD+ <=> Succinyl-CoA + CO2 + NADH + H+ (R08549, EC 1.2.1.105). Catalysed by dihydrolipoyl dehydrogenase: lpdA; multifunctional 2-oxoglutarate metabolism enzyme: BRM3_09905.
  L-Glutamate <=> 4-Aminobutanoate. L-Glutamate <=> 4-Aminobutanoate + CO2 (R00261, EC 4.1.1.15). Catalysed by glutamate decarboxylase: BRM3_11515.
  L-Glutamate <=> L-Glutamyl-tRNA(Glu). tRNA(Glu) + L-Glutamate + ATP <=> L-Glutamyl-tRNA(Glu) + Diphosphate + AMP (R05578, EC 6.1.1.17). Catalysed by glutamyl-tRNA synthetase: gluQRS (BRM3_03715), gltX (BRM3_10525).
  (S)-4-Amino-5-oxopentanoate <=> 5-Aminolevulinate. 5-Aminolevulinate <=> (S)-4-Amino-5-oxopentanoate (R02272, EC 5.4.3.8). Catalysed by glutamate-1-semialdehyde 2,1-aminomutase: hemL (BRM3_05710).
  5-Aminolevulinate <=> Porphobilinogen. 2 5-Aminolevulinate <=> Porphobilinogen + 2 H2O (R00036, EC 4.2.1.24). Catalysed by porphobilinogen synthase: hemB (BRM3_05715).
  Porphobilinogen <=> Hydroxymethylbilane. 4 Porphobilinogen + H2O <=> Hydroxymethylbilane + 4 Ammonia (R00084, EC 2.5.1.61). Catalysed by hydroxymethylbilane synthase: hemC (BRM3_05725).
  Hydroxymethylbilane <=> Uroporphyrinogen III. Hydroxymethylbilane <=> Uroporphyrinogen III + H2O (R03165, EC 4.2.1.75). Catalysed by uroporphyrinogen-III synthase: BRM3_13535.
  3-Phospho-D-glycerate <=> 3-Phosphonooxypyruvate. 3-Phospho-D-glycerate + NAD+ <=> 3-Phosphonooxypyruvate + NADH + H+ (R01513, EC 1.1.1.95). Catalysed by D-3-phosphoglycerate dehydrogenase / 2-oxoglutarate reductase: serA (BRM3_10365).
  D-Fructose 6-phosphate <=> D-Erythrose 4-phosphate. D-Fructose 6-phosphate + Orthophosphate <=> Acetyl phosphate + D-Erythrose 4-phosphate + H2O (R00761, EC 4.1.2.22). Catalysed by xylulose-5-phosphate/fructose-6-phosphate phosphoketolase: BRM3_14830.
  D-Fructose 6-phosphate <=> D-Fructose 1,6-bisphosphate. Diphosphate + D-Fructose 6-phosphate <=> Orthophosphate + D-Fructose 1,6-bisphosphate (R00764, EC 2.7.1.90). Catalysed by diphosphate-dependent phosphofructokinase: BRM3_09865; ATP-dependent phosphofructokinase / diphosphate-dependent phosphofructokinase: BRM3_14775.
  D-Ribose 5-phosphate <=> 5-Phospho-alpha-D-ribose 1-diphosphate. ATP + D-Ribose 5-phosphate <=> AMP + 5-Phospho-alpha-D-ribose 1-diphosphate (R01049, EC 2.7.6.1). Catalysed by ribose-phosphate pyrophosphokinase: BRM3_13400.
  L-Serine <=> O-Acetyl-L-serine. L-Serine + Acetyl-CoA <=> O-Acetyl-L-serine + CoA (R00586, EC 2.3.1.30). Catalysed by serine O-acetyltransferase: cysE (BRM3_14130).
  Hydrogen sulfide + O-Acetyl-L-serine <=> Acetate + L-Cysteine. O-Acetyl-L-serine + Hydrogen sulfide <=> L-Cysteine + Acetate (R00897, EC 2.5.1.47). Catalysed by cysteine synthase: BRM3_04650, cysK (BRM3_14125).
  L-Serine <=> 5,10-Methylenetetrahydromethanopterin. L-Serine + 5,6,7,8-Tetrahydromethanopterin <=> 5,10-Methylenetetrahydromethanopterin + Glycine + H2O (R09099, EC 2.1.2.1). Catalysed by glycine hydroxymethyltransferase: BRM3_08300.
  2-Phospho-D-glycerate <=> 3-Phospho-D-glycerate (R01518, EC 5.4.2.11). Catalysed by 2,3-bisphosphoglycerate-dependent phosphoglycerate mutase: BRM3_01265.
  alpha-D-Glucose 6-phosphate <=> beta-D-Fructose 6-phosphate (R02740, EC 5.3.1.9). Catalysed by glucose-6-phosphate isomerase: pgi.
  Formate <=> CO2. Formate + NAD+ <=> H+ + CO2 + NADH (R00519, EC 1.17.1.9). Catalysed by formate dehydrogenase iron-sulfur subunit: BRM3_07185.
  Formaldehyde <=> Formate. Formaldehyde + NAD+ + H2O <=> Formate + NADH + H+ (R00604, EC 1.2.1.46). Catalysed by glutathione-independent formaldehyde dehydrogenase: BRM3_09480.
  D-Gluconic acid <=> 6-Phospho-D-gluconate. ATP + D-Gluconic acid <=> ADP + 6-Phospho-D-gluconate (R01737, EC 2.7.1.12). Catalysed by gluconokinase: BRM3_04375.
  L-Aspartate 4-semialdehyde <=> (2S,4S)-4-Hydroxy-2,3,4,5-tetrahydrodipicolinate. L-Aspartate 4-semialdehyde + Pyruvate <=> (2S,4S)-4-Hydroxy-2,3,4,5-tetrahydrodipicolinate + H2O (R10147, EC 4.3.3.7). Catalysed by 4-hydroxy-tetrahydrodipicolinate synthase: dapA (BRM3_07690).
  5-Hydroxyisourate <=> 5-Hydroxy-2-oxo-4-ureido-2,5-dihydro-1H-imidazole-5-carboxylate. 5-Hydroxyisourate + H2O <=> 5-Hydroxy-2-oxo-4-ureido-2,5-dihydro-1H-imidazole-5-carboxylate (R06601, EC 3.5.2.17). Catalysed by 5-hydroxyisourate hydrolase: BRM3_04435.
  Ammonia <=> L-Glutamine. ATP + L-Glutamate + Ammonia <=> ADP + Orthophosphate + L-Glutamine (R00253, EC 6.3.1.2). Catalysed by glutamine synthetase: BRM3_11685, glnA (BRM3_11710).
  Thiosulfate <=> Sulfite. Thiosulfate + Cyanide ion <=> Sulfite + Thiocyanate (R01931, EC 2.8.1.1). Catalysed by thiosulfate/3-mercaptopyruvate sulfurtransferase: BRM3_04860, BRM3_05295.
  D-Glucose 1-phosphate <=> UDP-glucose. UTP + D-Glucose 1-phosphate <=> Diphosphate + UDP-glucose (R00289, EC 2.7.7.9). Catalysed by UTP--glucose-1-phosphate uridylyltransferase: BRM3_11025.
  UDP-glucose <=> UDP-glucuronate. UDP-glucose + H2O + 2 NAD+ <=> UDP-glucuronate + 2 NADH + 2 H+ (R00286, EC 1.1.1.22). Catalysed by UDPglucose 6-dehydrogenase: BRM3_05760.
  O-Phospho-L-serine <=> L-Serine. O-Phospho-L-serine + H2O <=> L-Serine + Orthophosphate (R00582, EC 3.1.3.3). Catalysed by phosphoserine phosphatase: serB (BRM3_12045).
  (R)-Lactate <=> Pyruvate. (R)-Lactate + NAD+ <=> Pyruvate + NADH + H+ (R00704, EC 1.1.1.28). Catalysed by D-lactate dehydrogenase (quinone): dld (BRM3_06460).
  Ethanol <=> Acetaldehyde. Ethanol + NADP+ <=> Acetaldehyde + NADPH + H+ (R00746, EC 1.1.1.2). Catalysed by alcohol dehydrogenase (NADP+): BRM3_10685.
  Ethanol <=> Acetaldehyde. Ethanol + NAD+ <=> Acetaldehyde + NADH + H+ (R00754, EC 1.1.1.1). Catalysed by acetaldehyde dehydrogenase / alcohol dehydrogenase: adhE.
  D-Fructose 1-phosphate <=> Glycerone phosphate. D-Fructose 1-phosphate <=> Glycerone phosphate + D-Glyceraldehyde (R02568, EC 4.1.2.13). Catalysed by fructose-bisphosphate aldolase, class II: BRM3_03890, fbaA.
  beta-D-Glucose <=> beta-D-Glucose 6-phosphate. ATP + beta-D-Glucose <=> ADP + beta-D-Glucose 6-phosphate (R01600, EC 2.7.1.2). Catalysed by glucokinase: BRM3_06600, BRM3_12950.
  beta-D-Glucose <=> beta-D-Glucose 6-phosphate. Polyphosphate + beta-D-Glucose <=> Polyphosphate + beta-D-Glucose 6-phosphate (R02187, EC 2.7.1.63). Catalysed by polyphosphate glucokinase: BRM3_11660.
  alpha-D-Glucose <=> alpha-D-Glucose 6-phosphate. ATP + alpha-D-Glucose <=> ADP + alpha-D-Glucose 6-phosphate (R01786, EC 2.7.1.2). Catalysed by glucokinase: BRM3_06600, BRM3_12950.
  alpha-D-Glucose <=> alpha-D-Glucose 6-phosphate. Polyphosphate + alpha-D-Glucose <=> Polyphosphate + alpha-D-Glucose 6-phosphate (R02189, EC 2.7.1.63). Catalysed by polyphosphate glucokinase: BRM3_11660.
  D-Glucose 1-phosphate <=> alpha-D-Glucose 6-phosphate (R00959, EC 5.4.2.2). Catalysed by phosphoglucomutase: pgm (BRM3_02015).
  Butanal <=> Butanoyl-CoA. Butanal + CoA + NAD+ <=> Butanoyl-CoA + NADH + H+ (R01172, EC 1.2.1.10). Catalysed by acetaldehyde dehydrogenase / alcohol dehydrogenase: adhE.
  myo-Inositol <=> 2,4,6/3,5-Pentahydroxycyclohexanone. myo-Inositol + NAD+ <=> 2,4,6/3,5-Pentahydroxycyclohexanone + NADH + H+ (R01183, EC 1.1.1.18). Catalysed by myo-inositol 2-dehydrogenase / D-chiro-inositol 1-dehydrogenase: BRM3_03620.
  2,4,6/3,5-Pentahydroxycyclohexanone <=> 3D-3,5/4-Trihydroxycyclohexane-1,2-dione. 2,4,6/3,5-Pentahydroxycyclohexanone <=> 3D-3,5/4-Trihydroxycyclohexane-1,2-dione + H2O (R02782, EC 4.2.1.44). Catalysed by inosose dehydratase: BRM3_03665.
  3D-3,5/4-Trihydroxycyclohexane-1,2-dione <=> 5-Deoxy-D-glucuronate. 3D-3,5/4-Trihydroxycyclohexane-1,2-dione + H2O <=> 5-Deoxy-D-glucuronate (R08603, EC 3.7.1.22). Catalysed by 3D-(3,5/4)-trihydroxycyclohexane-1,2-dione acylhydrolase (decyclizing): iolD (BRM3_03655).
  5-Deoxy-D-glucuronate <=> 2-Deoxy-5-keto-D-gluconic acid (R08503, EC 5.3.1.30). Catalysed by 5-deoxy-glucuronate isomerase: iolB (BRM3_03625).
  2-Deoxy-5-keto-D-gluconic acid <=> 2-Deoxy-5-keto-D-gluconic acid 6-phosphate. 2-Deoxy-5-keto-D-gluconic acid + ATP <=> 2-Deoxy-5-keto-D-gluconic acid 6-phosphate + ADP (R05661, EC 2.7.1.92). Catalysed by 5-dehydro-2-deoxygluconokinase: iolC (BRM3_03635).
  Benzoyl phosphate <=> Benzoate. Benzoyl phosphate + H2O <=> Benzoate + Orthophosphate (R01421, EC 3.6.1.7). Catalysed by acylphosphatase: BRM3_14840.
  Pyridoxine <=> Pyridoxal. Pyridoxine + NADP+ <=> Pyridoxal + NADPH + H+ (R01708, EC 1.1.1.65). Catalysed by pyridoxine 4-dehydrogenase: BRM3_00005.
  Pyridoxamine <=> Pyridoxal. Pyridoxamine + H2O + Oxygen <=> Pyridoxal + Ammonia + Hydrogen peroxide (R01710, EC 1.4.3.5). Catalysed by pyridoxamine 5'-phosphate oxidase: pdxH (BRM3_04725).
  Pyridoxine <=> Pyridoxal. Pyridoxine + Oxygen <=> Pyridoxal + Hydrogen peroxide (R01711, EC 1.4.3.5). Catalysed by pyridoxamine 5'-phosphate oxidase: pdxH.
  L-Homoserine <=> O-Phospho-L-homoserine. ATP + L-Homoserine <=> ADP + O-Phospho-L-homoserine (R01771, EC 2.7.1.39). Catalysed by homoserine kinase: thrB (BRM3_09995).
  O-Phospho-L-homoserine <=> L-Threonine. O-Phospho-L-homoserine + H2O <=> L-Threonine + Orthophosphate (R01466, EC 4.2.3.1). Catalysed by threonine synthase: thrC (BRM3_09990).
  L-Homoserine <=> L-Aspartate 4-semialdehyde. L-Homoserine + NAD+ <=> L-Aspartate 4-semialdehyde + NADH + H+ (R01773, EC 1.1.1.3). Catalysed by homoserine dehydrogenase: BRM3_09985.
  L-Homoserine <=> L-Aspartate 4-semialdehyde. L-Homoserine + NADP+ <=> L-Aspartate 4-semialdehyde + NADPH + H+ (R01775, EC 1.1.1.3). Catalysed by homoserine dehydrogenase: BRM3_09985.
  L-Homoserine <=> O-Succinyl-L-homoserine. Succinyl-CoA + L-Homoserine <=> CoA + O-Succinyl-L-homoserine (R01777, EC 2.3.1.46). Catalysed by homoserine O-acetyltransferase/O-succinyltransferase: BRM3_12905.
  (S)-Lactate <=> Pyruvate. (S)-Lactate + NAD+ <=> Pyruvate + NADH + H+ (R00703, EC 1.1.1.27). Catalysed by L-lactate dehydrogenase: BRM3_06355.
  N-Succinyl-LL-2,6-diaminoheptanedioate <=> LL-2,6-Diaminoheptanedioate. N-Succinyl-LL-2,6-diaminoheptanedioate + H2O <=> Succinate + LL-2,6-Diaminoheptanedioate (R02734, EC 3.5.1.18). Catalysed by succinyl-diaminopimelate desuccinylase: dapE (BRM3_14640).
  LL-2,6-Diaminoheptanedioate <=> meso-2,6-Diaminoheptanedioate (R02735, EC 5.1.1.7). Catalysed by diaminopimelate epimerase: dapF (BRM3_07750).
  meso-2,6-Diaminoheptanedioate <=> L-Lysine. meso-2,6-Diaminoheptanedioate <=> L-Lysine + CO2 (R00451, EC 4.1.1.20). Catalysed by diaminopimelate decarboxylase: BRM3_05880, lysA (BRM3_09980).
  L-Fuculose 1-phosphate <=> (S)-Lactaldehyde + Glycerone phosphate. L-Fuculose 1-phosphate <=> Glycerone phosphate + (S)-Lactaldehyde (R02262, EC 4.1.2.17). Catalysed by L-fuculose-phosphate aldolase: BRM3_03810.
  D-Fructose <=> D-Fructose 1-phosphate. Protein N(pi)-phospho-L-histidine + D-Fructose <=> Protein histidine + D-Fructose 1-phosphate (R03232, EC 2.7.1.202). Catalysed by fructose PTS system EIIBC or EIIC component: BRM3_14880.
  D-Allose 6-phosphate <=> D-Allulose 6-phosphate (R09030, EC 5.3.1.6). Catalysed by ribose 5-phosphate isomerase B: BRM3_14380.
  O-Phospho-L-serine <=> 3-Phosphonooxypyruvate. O-Phospho-L-serine + 2-Oxoglutarate <=> 3-Phosphonooxypyruvate + L-Glutamate (R04173, EC 2.6.1.52). Catalysed by phosphoserine aminotransferase: serC (BRM3_13330).
  2,3,4,5-Tetrahydrodipicolinate <=> (2S,4S)-4-Hydroxy-2,3,4,5-tetrahydrodipicolinate. 2,3,4,5-Tetrahydrodipicolinate + NAD+ + H2O <=> (2S,4S)-4-Hydroxy-2,3,4,5-tetrahydrodipicolinate + NADH + H+ (R04198, EC 1.17.1.8). Catalysed by 4-hydroxy-tetrahydrodipicolinate reductase: dapB (BRM3_07655).
  2,3,4,5-Tetrahydrodipicolinate <=> (2S,4S)-4-Hydroxy-2,3,4,5-tetrahydrodipicolinate. 2,3,4,5-Tetrahydrodipicolinate + NADP+ + H2O <=> (2S,4S)-4-Hydroxy-2,3,4,5-tetrahydrodipicolinate + NADPH + H+ (R04199, EC 1.17.1.8). Catalysed by 4-hydroxy-tetrahydrodipicolinate reductase: dapB.
  2,3,4,5-Tetrahydrodipicolinate <=> N-Succinyl-2-L-amino-6-oxoheptanedioate. Succinyl-CoA + 2,3,4,5-Tetrahydrodipicolinate + H2O <=> CoA + N-Succinyl-2-L-amino-6-oxoheptanedioate (R04365, EC 2.3.1.117). Catalysed by 2,3,4,5-tetrahydropyridine-2,6-dicarboxylate N-succinyltransferase: dapD (BRM3_14665).
  N-Succinyl-LL-2,6-diaminoheptanedioate <=> N-Succinyl-2-L-amino-6-oxoheptanedioate. N-Succinyl-LL-2,6-diaminoheptanedioate + 2-Oxoglutarate <=> N-Succinyl-2-L-amino-6-oxoheptanedioate + L-Glutamate (R04475, EC 2.6.1.17). Catalysed by acetylornithine/N-succinyldiaminopimelate aminotransferase: BRM3_08065; N-succinyldiaminopimelate aminotransferase: BRM3_04835.
  Chloroacetaldehyde <=> Chloroacetic acid. Chloroacetaldehyde + NAD+ + H2O <=> Chloroacetic acid + NADH + H+ (R05286, EC 1.2.1.3). Catalysed by aldehyde dehydrogenase (NAD+): BRM3_03150.
  trans-3-Chloro-2-propene-1-ol <=> trans-3-Chloroallyl aldehyde. trans-3-Chloro-2-propene-1-ol + NAD+ <=> trans-3-Chloroallyl aldehyde + NADH + H+ (R05233, EC 1.1.1.1). Catalysed by acetaldehyde dehydrogenase / alcohol dehydrogenase: adhE.
  trans-3-Chloroallyl aldehyde <=> trans-3-Chloroacrylic acid. trans-3-Chloroallyl aldehyde + H2O <=> trans-3-Chloroacrylic acid + 2 H+ (R05237, EC 1.2.1.3). Catalysed by aldehyde dehydrogenase (NAD+): BRM3_03150.
  cis-3-Chloro-2-propene-1-ol <=> cis-3-Chloroallyl aldehyde. cis-3-Chloro-2-propene-1-ol + NAD+ <=> cis-3-Chloroallyl aldehyde + NADH + H+ (R05234, EC 1.1.1.1). Catalysed by acetaldehyde dehydrogenase / alcohol dehydrogenase: adhE.
  cis-3-Chloroallyl aldehyde <=> cis-3-Chloroacrylic acid. cis-3-Chloroallyl aldehyde + H2O <=> cis-3-Chloroacrylic acid + 2 H+ (R05238, EC 1.2.1.3). Catalysed by aldehyde dehydrogenase (NAD+): BRM3_03150.
  Phenylpropanoate <=> cis-3-(Carboxy-ethyl)-3,5-cyclo-hexadiene-1,2-diol. Phenylpropanoate + Oxygen + NADH + H+ <=> cis-3-(Carboxy-ethyl)-3,5-cyclo-hexadiene-1,2-diol + NAD+ (R06782, EC 1.14.12.19). Catalysed by 3-phenylpropionate/trans-cinnamate dioxygenase ferredoxin component: BRM3_12725.
  1-Hydroxymethylnaphthalene <=> 1-Naphthaldehyde. 1-Hydroxymethylnaphthalene + NAD+ <=> 1-Naphthaldehyde + NADH + H+ (R06917, EC 1.1.1.1). Catalysed by acetaldehyde dehydrogenase / alcohol dehydrogenase: adhE.
  (2-Naphthyl)methanol <=> 2-Naphthaldehyde. (2-Naphthyl)methanol + NAD+ <=> 2-Naphthaldehyde + NADH + H+ (R06927, EC 1.1.1.1). Catalysed by acetaldehyde dehydrogenase / alcohol dehydrogenase: adhE.
  L-Fucose <=> L-Fucono-1,5-lactone. L-Fucose + NAD+ <=> L-Fucono-1,5-lactone + NADH + H+ (R08926, EC 1.1.1.122). Catalysed by D-threo-aldose 1-dehydrogenase: BRM3_13785.
  L-Fucono-1,5-lactone <=> L-Fuconate. L-Fucono-1,5-lactone + H2O <=> L-Fuconate (R10689, EC 3.1.1.120). Catalysed by L-fucono-1,5-lactonase: BRM3_13780.
  1D-chiro-Inositol <=> 1-Keto-D-chiro-inositol. 1D-chiro-Inositol + NAD+ <=> 1-Keto-D-chiro-inositol + NADH + H+ (R09951, EC 1.1.1.369). Catalysed by myo-inositol 2-dehydrogenase / D-chiro-inositol 1-dehydrogenase: BRM3_03620.
  Methanesulfonic acid <=> Sulfite. Methanesulfonic acid + Reduced FMN + Oxygen <=> FMN + Sulfite + H2O + Formaldehyde (R10206, EC 1.14.14.34, 1.14.14.5). Catalysed by FMN reductase: BRM3_02500.

[Other genes on the map]
  prpB (BRM3_04695): methylisocitrate lyase [K03417; EC 4.1.3.30]

[Modules complete in this genome]
  Pentose phosphate pathway, non-oxidative phase, fructose-6P => ribose-5P (M00007)
  Phosphate acetyltransferase-acetate kinase pathway, acetyl-CoA => acetate (M00579)
  Methylcitrate cycle (M00982)
